One subsystem of SRR9220317.asm1 (Gibbons-Lab/2021_microbiome_course_data), a genome-scale metabolic model of an organism or community that the file does not name: 197 reactions and 107 genes (part 1 of 2).
The model file names no subsystems; reactions are grouped by the subsystem or pathway that their identifiers have in BiGG, VMH, KEGG or MetaCyc, so a group may be only a fragment of its pathway.

reaction | equation | compartment | EC | gene rule | PMID
1,2 diacylglycerol transport via flipping (periplasm to cytoplasm, n-C14:0) | 1,2-Diacyl-sn-glycerol (ditetradecanoyl, n-C14:0) [periplasm] => 1,2-Diacyl-sn-glycerol (ditetradecanoyl, n-C14:0) [cytosol] | several | - | - | -
1,2 diacylglycerol transport via flipping (periplasm to cytoplasm, n-C14:1) | 1,2-Diacyl-sn-glycerol (ditetradec-7-enoyl, n-C14:1) [periplasm] => 1,2-Diacyl-sn-glycerol (ditetradec-7-enoyl, n-C14:1) [cytosol] | several | - | - | -
1,2 diacylglycerol transport via flipping (periplasm to cytoplasm, n-C16:0) | 1,2-Diacyl-sn-glycerol (dihexadecanoyl, n-C16:0) [periplasm] => 1,2-Diacyl-sn-glycerol (dihexadecanoyl, n-C16:0) [cytosol] | several | - | - | -
1,2 diacylglycerol transport via flipping (periplasm to cytoplasm, n-C16:1) | 1,2-Diacyl-sn-glycerol (dihexadec-9-enoyl, n-C16:1) [periplasm] => 1,2-Diacyl-sn-glycerol (dihexadec-9-enoyl, n-C16:1) [cytosol] | several | - | - | -
1,2 diacylglycerol transport via flipping (periplasm to cytoplasm, n-C18:0) | 1,2-Diacyl-sn-glycerol (dioctadecanoyl, n-C18:0) [periplasm] => 1,2-Diacyl-sn-glycerol (dioctadecanoyl, n-C18:0) [cytosol] | several | - | - | -
1,2 diacylglycerol transport via flipping (periplasm to cytoplasm, n-C18:1) | 1,2-Diacyl-sn-glycerol (dioctadec-11-enoyl, n-C18:1) [periplasm] => 1,2-Diacyl-sn-glycerol (dioctadec-11-enoyl, n-C18:1) [cytosol] | several | - | - | -
2 5 diketo D gluconate transport via proton symport  reversible  periplasm | 2,5-diketo-D-gluconate [periplasm] + H+ [periplasm] => 2,5-diketo-D-gluconate [cytosol] + H+ [cytosol] | several | - | - | -
2-Acyl-sn-glycero-3-phosphoethanolamine (n-C12:0) transporter via facilitated diffusion (periplasm) | 2-Acyl-sn-glycero-3-phosphoethanolamine (n-C12:0) [periplasm] => 2-Acyl-sn-glycero-3-phosphoethanolamine (n-C12:0) [cytosol] | several | - | - | -
2-Acyl-sn-glycero-3-phosphoethanolamine (n-C14:0) transporter via facilitated diffusion (periplasm) | 2-Acyl-sn-glycero-3-phosphoethanolamine (n-C14:0) [periplasm] => 2-Acyl-sn-glycero-3-phosphoethanolamine (n-C14:0) [cytosol] | several | - | - | -
2-Acyl-sn-glycero-3-phosphoethanolamine (n-C14:1) transporter via facilitated diffusion (periplasm) | 2-Acyl-sn-glycero-3-phosphoethanolamine (n-C14:1) [periplasm] => 2-Acyl-sn-glycero-3-phosphoethanolamine (n-C14:1) [cytosol] | several | - | - | -
2-Acyl-sn-glycero-3-phosphoethanolamine (n-C16:0) transporter via facilitated diffusion (periplasm) | 2-Acyl-sn-glycero-3-phosphoethanolamine (n-C16:0) [periplasm] => 2-Acyl-sn-glycero-3-phosphoethanolamine (n-C16:0) [cytosol] | several | - | - | -
2-Acyl-sn-glycero-3-phosphoethanolamine (n-C16:1) transporter via facilitated diffusion (periplasm) | 2-Acyl-sn-glycero-3-phosphoethanolamine (n-C16:1) [periplasm] => 2-Acyl-sn-glycero-3-phosphoethanolamine (n-C16:1) [cytosol] | several | - | - | -
2-Acyl-sn-glycero-3-phosphoethanolamine (n-C18:0) transporter via facilitated diffusion (periplasm) | 2-Acyl-sn-glycero-3-phosphoethanolamine (n-C18:0) [periplasm] => 2-Acyl-sn-glycero-3-phosphoethanolamine (n-C18:0) [cytosol] | several | - | - | -
2-Acyl-sn-glycero-3-phosphoethanolamine (n-C18:1) transporter via facilitated diffusion (periplasm) | 2-Acyl-sn-glycero-3-phosphoethanolamine (n-C18:1) [periplasm] => 2-Acyl-sn-glycero-3-phosphoethanolamine (n-C18:1) [cytosol] | several | - | - | -
2-Acyl-sn-glycero-3-phosphoglycerol (n-C12:0) transporter via facilitated diffusion (periplasm) | 2-Acyl-sn-glycero-3-phosphoglycerol (n-C12:0) [periplasm] => 2-Acyl-sn-glycero-3-phosphoglycerol (n-C12:0) [cytosol] | several | - | - | -
2-Acyl-sn-glycero-3-phosphoglycerol (n-C14:0) transporter via facilitated diffusion (periplasm) | 2-Acyl-sn-glycero-3-phosphoglycerol (n-C14:0) [periplasm] => 2-Acyl-sn-glycero-3-phosphoglycerol (n-C14:0) [cytosol] | several | - | - | -
2-Acyl-sn-glycero-3-phosphoglycerol (n-C14:1) transporter via facilitated diffusion (periplasm) | 2-Acyl-sn-glycero-3-phosphoglycerol (n-C14:1) [periplasm] => 2-Acyl-sn-glycero-3-phosphoglycerol (n-C14:1) [cytosol] | several | - | - | -
2-Acyl-sn-glycero-3-phosphoglycerol (n-C16:0) transporter via facilitated diffusion (periplasm) | 2-Acyl-sn-glycero-3-phosphoglycerol (n-C16:0) [periplasm] => 2-Acyl-sn-glycero-3-phosphoglycerol (n-C16:0) [cytosol] | several | - | - | -
2-Acyl-sn-glycero-3-phosphoglycerol (n-C16:1) transporter via facilitated diffusion (periplasm) | 2-Acyl-sn-glycero-3-phosphoglycerol (n-C16:1) [periplasm] => 2-Acyl-sn-glycero-3-phosphoglycerol (n-C16:1) [cytosol] | several | - | - | -
2-Acyl-sn-glycero-3-phosphoglycerol (n-C18:0) transporter via facilitated diffusion (periplasm) | 2-Acyl-sn-glycero-3-phosphoglycerol (n-C18:0) [periplasm] => 2-Acyl-sn-glycero-3-phosphoglycerol (n-C18:0) [cytosol] | several | - | - | -
2-Acyl-sn-glycero-3-phosphoglycerol (n-C18:1) transporter via facilitated diffusion (periplasm) | 2-Acyl-sn-glycero-3-phosphoglycerol (n-C18:1) [periplasm] => 2-Acyl-sn-glycero-3-phosphoglycerol (n-C18:1) [cytosol] | several | - | - | -
2 ketogluconate transporter | 2-Dehydro-D-gluconate [periplasm] + H+ [periplasm] => 2-Dehydro-D-gluconate [cytosol] + H+ [cytosol] | several | - | - | -
3OXOADPt LPAREN pp RPAREN | 3-Oxoadipate [periplasm] + H+ [periplasm] => 3-Oxoadipate [cytosol] + H+ [cytosol] | several | - | k141_17_124 | -
3,4DHBZ1t LPAREN pp RPAREN | 3,4-Dihydroxybenzoate [periplasm] + H+ [periplasm] => 3,4-Dihydroxybenzoate [cytosol] + H+ [cytosol] | several | - | k141_26_78 | -
4 Oxopentanoate transport via Na symport | 4 Oxopentanoate [periplasm] + Sodium [periplasm] => 4 Oxopentanoate [cytosol] + Sodium [cytosol] | several | - | - | -
4-aminobutyrate transport in via proton symport (periplasm) | 4-Aminobutanoate [periplasm] + H+ [periplasm] => 4-Aminobutanoate [cytosol] + H+ [cytosol] | several | - | k141_23_356 | -
N-Acetyl-D-glucosamine transport via PEP:Pyr PTS  (periplasm) | N-Acetyl-D-glucosamine [periplasm] + Phosphoenolpyruvate [cytosol] => N-Acetyl-D-glucosamine 6-phosphate [cytosol] + Pyruvate [cytosol] | several | - | k141_23_228 or k141_23_427 or (k141_23_228 and k141_23_427) | -
Adenine transport via proton symport (reversible) (periplasm) | Adenine [periplasm] + H+ [periplasm] => Adenine [cytosol] + H+ [cytosol] | several | - | k141_23_342 or k141_7_14 | -
2-oxoglutarate reversible transport via symport (periplasm) | 2-Oxoglutarate [periplasm] + H+ [periplasm] => 2-Oxoglutarate [cytosol] + H+ [cytosol] | several | - | k141_17_124 | -
D-alanyl-D-alanine (DalaDala) transport via ABC system (periplasm) | D-Alanyl-D-alanine [periplasm] + ATP [cytosol] + H2O [cytosol] => ADP [cytosol] + D-Alanyl-D-alanine [cytosol] + H+ [cytosol] + Phosphate [cytosol] | several | - | (k141_17_230 and k141_17_231 and k141_26_85) or (k141_17_230 and k141_26_57 and k141_26_87 and k141_26_88) or (k141_17_231 and k141_26_57 and k141_26_59 and k141_26_88) or (k141_26_57 and k141_26_87 and k141_26_88 and k141_8_57) or (k141_12_61 and k141_17_230 and k141_26_57 and k141_26_87 and k141_26_88) or (k141_26_57 and k141_26_59 and k141_26_87 and k141_26_88 and k141_8_57) | -
L-alanine transport via ABC system (periplasm) | L-Alanine [periplasm] + ATP [cytosol] + H2O [cytosol] => ADP [cytosol] + L-Alanine [cytosol] + H+ [cytosol] + Phosphate [cytosol] | several | - | (k141_4_29 and k141_4_30 and k141_4_31 and k141_4_32) or (k141_23_90 and k141_23_91 and k141_23_92 and k141_23_93 and k141_23_94) | -
L-alanine transport in via proton symport (periplasm) | L-Alanine [periplasm] + H+ [periplasm] => L-Alanine [cytosol] + H+ [cytosol] | several | - | k141_23_125 | -
L-arginine transport via ABC system (periplasm) | L-Arginine [periplasm] + ATP [cytosol] + H2O [cytosol] => ADP [cytosol] + L-Arginine [cytosol] + H+ [cytosol] + Phosphate [cytosol] | several | 3.6.3.21 | k141_17_114 or k141_17_69 or k141_4_7 or (k141_17_114 and k141_21_37) or (k141_17_118 and k141_17_119) or (k141_4_6 and k141_4_7) or (k141_17_114 and k141_17_8 and k141_4_6) or (k141_17_114 and k141_17_9 and k141_23_140) or (k141_17_114 and k141_4_6 and k141_4_8) or (k141_17_117 and k141_17_213 and k141_4_7) or (k141_17_9 and k141_21_37 and k141_4_7) | -
L lysine transport in via proton symport  periplasm | L-Arginine [periplasm] + H+ [periplasm] => L-Arginine [cytosol] + H+ [cytosol] | several | - | k141_12_88 | -
L-asparagine reversible transport via proton symport (periplasm) | L-Asparagine [periplasm] + H+ [periplasm] => L-Asparagine [cytosol] + H+ [cytosol] | several | - | k141_23_78 | -
L-aspartate transport via ABC system (periplasm) | L-Aspartate [periplasm] + ATP [cytosol] + H2O [cytosol] => ADP [cytosol] + L-Aspartate [cytosol] + H+ [cytosol] + Phosphate [cytosol] | several | 3.6.3.21 | (k141_17_115 and k141_17_117) or (k141_17_117 and k141_17_214) or (k141_17_117 and k141_17_213 and k141_4_7) | -
L-aspartate uptake via facillitated diffusion | L-Aspartate [periplasm] <=> L-Aspartate [cytosol] | several | - | - | -
Beta-alanine transport in via proton symport (periplasm) | Beta-Alanine [periplasm] + H+ [periplasm] => Beta-Alanine [cytosol] + H+ [cytosol] | several | - | k141_23_125 | -
Bicarbonate transport via ABC system (periplasm) | ATP [cytosol] + H2O [cytosol] + Bicarbonate [periplasm] => ADP [cytosol] + H+ [cytosol] + Bicarbonate [cytosol] + Phosphate [cytosol] | several | - | k141_7_19 | -
Benzyl alcohol transport in via proton symport (periplasm) | Benzyl alcohol [periplasm] + H+ [periplasm] => Benzyl alcohol [cytosol] + H+ [cytosol] | several | - | - | -
Calcium transport via ABC system (periplasm) | ATP [cytosol] + Calcium [periplasm] + H2O [cytosol] => ADP [cytosol] + Calcium [cytosol] + H+ [cytosol] + Phosphate [cytosol] | several | 3.6.3.8 | k141_21_2 or k141_26_94 | -
Cellobiose transport via PEPPyr PTS | Cellobiose [extracellular space] + Phosphoenolpyruvate [cytosol] => 6-Phospho-beta-D-glucosyl-(1,4)-D-glucose [cytosol] + Pyruvate [cytosol] | several | - | k141_23_228 or (k141_23_228 and k141_7_297) | -
L-Cysteinylglycine (Cys-Gly) transport via ABC system (periplasm) | ATP [cytosol] + Cys Gly [periplasm] + H2O [cytosol] => ADP [cytosol] + Cys Gly [cytosol] + H+ [cytosol] + Phosphate [cytosol] | several | - | (k141_17_230 and k141_26_57 and k141_26_87 and k141_26_88) or (k141_17_231 and k141_26_57 and k141_26_59 and k141_26_88) or (k141_26_57 and k141_26_87 and k141_26_88 and k141_8_57) or (k141_12_61 and k141_17_230 and k141_26_57 and k141_26_87 and k141_26_88) or (k141_26_57 and k141_26_59 and k141_26_87 and k141_26_88 and k141_8_57) | -
Chitobiose transport via PEP:Pyr PTS (periplasm) | N,N'-diacetylchitobiose [periplasm] + Phosphoenolpyruvate [cytosol] => Diacetylchitobiose-6-phosphate [cytosol] + Pyruvate [cytosol] | several | - | k141_23_228 or (k141_23_228 and k141_7_297) | -
Citrate proton symport periplasm | Citrate [periplasm] + H+ [periplasm] => Citrate [cytosol] + H+ [cytosol] | several | - | k141_17_124 | -
Chloramphenicol transport via diffusion  periplasm to cytosol | Chloramphenicol [periplasm] => Chloramphenicol [cytosol] | several | - | - | -
CO2 transporter via diffusion (periplasm) | CO2 [periplasm] <=> CO2 [cytosol] | several | - | none (spontaneous) | -
Creatine transport via proton symport  reversible  periplasm | Creatine cytosol [periplasm] + H+ [periplasm] => Creatine cytosol [cytosol] + H+ [cytosol] | several | - | k141_17_124 | -
L-carnitine transport via ABC system (periplasm) | ATP [cytosol] + L-Carnitine [periplasm] + H2O [cytosol] => ADP [cytosol] + L-Carnitine [cytosol] + H+ [cytosol] + Phosphate [cytosol] | several | - | k141_17_208 or k141_26_182 or (k141_19_10 and k141_26_182) | -
L-carnitine outward transport (H+ antiport) | L-Carnitine [periplasm] + H+ [periplasm] => L-Carnitine [cytosol] + H+ [cytosol] | several | - | k141_17_124 | -
Cretinine transport via proton symport  reversible  periplasm | Creatinine [periplasm] + H+ [periplasm] => Creatinine [cytosol] + H+ [cytosol] | several | - | - | -
Crotonobetaine transport via ABC system (periplasm) | ATP [cytosol] + Crotonobetaine [periplasm] + H2O [cytosol] => ADP [cytosol] + Crotonobetaine [cytosol] + H+ [cytosol] + Phosphate [cytosol] | several | - | k141_17_208 or k141_26_182 or (k141_19_10 and k141_26_182) | -
Cronobetaine outward transport (H+ antiport) | Crotonobetaine [periplasm] + H+ [periplasm] <=> Crotonobetaine [cytosol] + H+ [cytosol] | several | - | k141_17_124 | -
Copper transport via ABC system (periplasm) | ATP [cytosol] + Copper [periplasm] + H2O [cytosol] => ADP [cytosol] + Copper [cytosol] + H+ [cytosol] + Phosphate [cytosol] | several | 3.6.3.4 | k141_13_7 or k141_17_21 | -
Cytidine transport in via proton symport (periplasm) | Cytidine [periplasm] + H+ [periplasm] => Cytidine [cytosol] + H+ [cytosol] | several | - | - | -
Co transport via diffusion (periplasm to cytosol) | Carbon monoxide [periplasm] <=> Carbon monoxide [cytosol] | several | - | none (spontaneous) | -
D-alanine transport via ABC peptide transporter | D-Alanine [periplasm] + ATP [cytosol] + H2O [cytosol] => ADP [cytosol] + D-Alanine [cytosol] + H+ [cytosol] + Phosphate [cytosol] | several | - | k141_4_29 and k141_4_30 and k141_4_31 and k141_4_32 | -
D-alanine transport in via proton symport (periplasm) | D-Alanine [periplasm] + H+ [periplasm] => D-Alanine [cytosol] + H+ [cytosol] | several | - | k141_23_125 | -
D-serine transport in via proton symport (periplasm) | H+ [periplasm] + D-Serine [periplasm] => H+ [cytosol] + D-Serine [cytosol] | several | - | k141_23_125 | -
1-deoxy-d-xyluose transport | 1-deoxy-D-xylulose [periplasm] + H+ [periplasm] => 1-deoxy-D-xylulose [cytosol] + H+ [cytosol] | several | - | - | -
Ethanolamine transport in via proton symport | Ethanolamine [periplasm] + H+ [periplasm] => Ethanolamine [cytosol] + H+ [cytosol] | several | - | k141_23_436 | -
Formaldehyde transport via diffusion (periplasm) | Formaldehyde [periplasm] <=> Formaldehyde [cytosol] | several | - | none (spontaneous) | -
Enterochelin transport2 via ABC system periplasm | ATP [cytosol] + Enterochelin [cytosol] + H2O [cytosol] => ADP [cytosol] + Enterochelin [periplasm] + H+ [cytosol] + Phosphate [cytosol] | several | - | k141_27_14 | -
Fructose transport via PEP:Pyr PTS (f6p generating) (periplasm) | D-Fructose [periplasm] + Phosphoenolpyruvate [cytosol] => D-Fructose 6-phosphate [cytosol] + Pyruvate [cytosol] | several | - | k141_23_228 | -
D-fructose transport via PEP:Pyr PTS (periplasm) | D-Fructose [periplasm] + Phosphoenolpyruvate [cytosol] => D-Fructose 1-phosphate [cytosol] + Pyruvate [cytosol] | several | - | k141_23_228 | -
Sn-glycerol-3-phosphocholine transport via ABC system (periplasm) | ATP [cytosol] + Sn-Glycero-3-phosphocholine [periplasm] + H2O [cytosol] => ADP [cytosol] + Sn-Glycero-3-phosphocholine [cytosol] + H+ [cytosol] + Phosphate [cytosol] | several | - | (k141_14_31 and k141_14_37 and k141_21_22) or (k141_14_37 and k141_18_12 and k141_21_22) or (k141_14_37 and k141_21_22 and k141_7_299) | -
Sn-glycerol-3-phosphoethanolamine transport via ABC system (periplasm) | ATP [cytosol] + Sn-Glycero-3-phosphoethanolamine [periplasm] + H2O [cytosol] => ADP [cytosol] + Sn-Glycero-3-phosphoethanolamine [cytosol] + H+ [cytosol] + Phosphate [cytosol] | several | - | (k141_14_31 and k141_14_37 and k141_21_22) or (k141_14_37 and k141_18_12 and k141_21_22) or (k141_14_37 and k141_21_22 and k141_7_299) | -
Sn-glycerol-3-phosphoglycerol transport via ABC system (periplasm) | ATP [cytosol] + Glycerophosphoglycerol [periplasm] + H2O [cytosol] => ADP [cytosol] + Glycerophosphoglycerol [cytosol] + H+ [cytosol] + Phosphate [cytosol] | several | - | (k141_14_31 and k141_14_37 and k141_21_22) or (k141_14_37 and k141_18_12 and k141_21_22) or (k141_14_37 and k141_21_22 and k141_7_299) | -
Sn-glycerol-3-phosphoethanolamine transport via ABC system (periplasm) | ATP [cytosol] + Sn-Glycero-3-phospho-1-inositol [periplasm] + H2O [cytosol] => ADP [cytosol] + Sn-Glycero-3-phospho-1-inositol [cytosol] + H+ [cytosol] + Phosphate [cytosol] | several | - | (k141_14_31 and k141_14_37 and k141_21_22) or (k141_14_37 and k141_18_12 and k141_21_22) or (k141_14_37 and k141_21_22 and k141_7_299) | -
D-glucose transport via ABC system (periplasm) | ATP [cytosol] + D-Glucose [periplasm] + H2O [cytosol] => ADP [cytosol] + D-Glucose [cytosol] + H+ [cytosol] + Phosphate [cytosol] | several | 3.6.3.17 | k141_21_11 and k141_21_22 and k141_28_3 and k141_4_44 | -
D-glucose transport via PEP:Pyr PTS (periplasm) | D-Glucose [periplasm] + Phosphoenolpyruvate [cytosol] => D-Glucose 6-phosphate [cytosol] + Pyruvate [cytosol] | several | - | k141_23_228 | -
L-glutamine transport via ABC system (periplasm) | ATP [cytosol] + L-Glutamine [periplasm] + H2O [cytosol] => ADP [cytosol] + L-Glutamine [cytosol] + H+ [cytosol] + Phosphate [cytosol] | several | 3.6.3.21 | (k141_17_117 and k141_17_119) or (k141_17_118 and k141_17_119) or (k141_17_119 and k141_4_6) | -
Glutarate reversible transport via symport  periplasm | Glutarate [periplasm] + H+ [periplasm] => Glutarate [cytosol] + H+ [cytosol] | several | - | k141_17_124 | -
L-glutamate transport via ABC system (periplasm) | ATP [cytosol] + L-Glutamate [periplasm] + H2O [cytosol] => ADP [cytosol] + L-Glutamate [cytosol] + H+ [cytosol] + Phosphate [cytosol] | several | 3.6.3.21 | (k141_17_115 and k141_17_117) or (k141_17_117 and k141_17_214) or (k141_17_117 and k141_17_213 and k141_4_7) | -
Glyceraldehyde facilitated diffusion (periplasm) | D-Glyceraldehyde [periplasm] <=> D-Glyceraldehyde [cytosol] | several | - | k141_12_37 | -
Sn-Glycerol 3-phosphate transport via ABC system (periplasm) | ATP [cytosol] + Glycerol 3-phosphate [periplasm] + H2O [cytosol] => ADP [cytosol] + Glycerol 3-phosphate [cytosol] + H+ [cytosol] + Phosphate [cytosol] | several | 3.6.3.20 | (k141_14_31 and k141_14_37 and k141_21_22) or (k141_14_37 and k141_18_12 and k141_21_22) or (k141_14_37 and k141_21_22 and k141_7_299) | -
Glycerol transport via channel (periplasm) | Glycerol [cytosol] <=> Glycerol [periplasm] | several | - | k141_12_37 (can also be spontaneous) | -
Guanosine transport in via proton symport (periplasm) | Guanosine [periplasm] + H+ [periplasm] => Guanosine [cytosol] + H+ [cytosol] | several | - | - | -
Guanine transport in via proton symport (periplasm) | Guanine [periplasm] + H+ [periplasm] => Guanine [cytosol] + H+ [cytosol] | several | - | k141_23_342 or k141_7_14 | -
Guanine transport via diffusion (periplasm) | Guanine [periplasm] <=> Guanine [cytosol] | several | - | k141_23_342 | -
H2O transport via diffusion (periplasm) | H2O [periplasm] <=> H2O [cytosol] | several | - | none (spontaneous) | -
Hydrogen transport diffusion (periplasm) | Hydrogen [periplasm] <=> Hydrogen [cytosol] | several | - | none (spontaneous) | -
Mercury  Hg2  transport via diffusion  periplasm to cytoplasm | Mercury charged 2 [periplasm] => Mercury charged 2 [cytosol] | several | - | - | -
L-histidine transport via ABC system (periplasm) | ATP [cytosol] + H2O [cytosol] + L-Histidine [periplasm] => ADP [cytosol] + H+ [cytosol] + L-Histidine [cytosol] + Phosphate [cytosol] | several | 3.6.3.21 | k141_17_69 or (k141_17_114 and k141_17_116) or (k141_17_114 and k141_4_6) or (k141_17_114 and k141_17_8 and k141_4_6) or (k141_17_117 and k141_17_213 and k141_4_7) or (k141_23_90 and k141_23_91 and k141_23_92 and k141_23_93 and k141_23_94) | -
L-histidine reversible transport via proton symport (periplasm) | H+ [periplasm] + L-Histidine [periplasm] => H+ [cytosol] + L-Histidine [cytosol] | several | - | k141_23_117 | -
Hypoxanthine transport in via proton symport (periplasm) | H+ [periplasm] + Hypoxanthine [periplasm] => H+ [cytosol] + Hypoxanthine [cytosol] | several | - | k141_23_342 | -
Hypoxanthine transport (periplasm) | Hypoxanthine [periplasm] <=> Hypoxanthine [cytosol] | several | - | k141_23_342 | -
L-isoleucine transport via ABC system (periplasm) | ATP [cytosol] + H2O [cytosol] + L-Isoleucine [periplasm] => ADP [cytosol] + H+ [cytosol] + L-Isoleucine [cytosol] + Phosphate [cytosol] | several | - | (k141_17_117 and k141_17_213 and k141_4_7) or (k141_4_29 and k141_4_30 and k141_4_31 and k141_4_32) | -
L-leucine transport via ABC system (periplasm) | ATP [cytosol] + H2O [cytosol] + L-Leucine [periplasm] => ADP [cytosol] + H+ [cytosol] + L-Leucine [cytosol] + Phosphate [cytosol] | several | - | (k141_17_117 and k141_17_213 and k141_4_7) or (k141_4_29 and k141_4_30 and k141_4_31 and k141_4_32) or (k141_23_90 and k141_23_91 and k141_23_92 and k141_23_93 and k141_23_94) | -
L-lysine transport via ABC system (periplasm) | ATP [cytosol] + H2O [cytosol] + L-Lysine [periplasm] => ADP [cytosol] + H+ [cytosol] + L-Lysine [cytosol] + Phosphate [cytosol] | several | 3.6.3.21 | k141_17_114 or k141_17_69 or (k141_17_117 and k141_17_8) or (k141_17_118 and k141_17_119) or (k141_4_6 and k141_4_7) or (k141_17_114 and k141_17_8 and k141_4_6) or (k141_17_114 and k141_4_6 and k141_4_8) or (k141_17_114 and k141_17_118 and k141_17_211 and k141_17_8) | -
L-lysine transport in via proton symport (periplasm) | H+ [periplasm] + L-Lysine [periplasm] => H+ [cytosol] + L-Lysine [cytosol] | several | - | k141_12_88 | -
Maltohexaose transport via ABC system (periplasm) | ATP [cytosol] + H2O [cytosol] + Maltohexaose [periplasm] => ADP [cytosol] + H+ [cytosol] + Maltohexaose [cytosol] + Phosphate [cytosol] | several | - | k141_21_22 or (k141_19_17 and k141_21_22) or (k141_21_22 and k141_23_217) | -
Maltose transport via ABC system (periplasm) | ATP [cytosol] + H2O [cytosol] + Maltose [periplasm] => ADP [cytosol] + H+ [cytosol] + Maltose [cytosol] + Phosphate [cytosol] | several | 3.6.3.19 | k141_21_22 or (k141_19_17 and k141_21_22) or (k141_21_22 and k141_23_217) | -
Maltose transport via PEP:Pyr PTS (periplasm) | Maltose [periplasm] + Phosphoenolpyruvate [cytosol] => Maltose 6'-phosphate [cytosol] + Pyruvate [cytosol] | several | - | k141_23_228 | -
D-mannose transport via PEP:Pyr PTS (periplasm) | D-Mannose [periplasm] + Phosphoenolpyruvate [cytosol] => D-Mannose 6-phosphate [cytosol] + Pyruvate [cytosol] | several | - | k141_23_228 | -
Methanol reversible transport via diffusion (periplasm) | Methanol [periplasm] <=> Methanol [cytosol] | several | - | none (spontaneous) | -
D-methionine transport via ABC system (periplasm) | ATP [cytosol] + H2O [cytosol] + D-Methionine [periplasm] => ADP [cytosol] + H+ [cytosol] + D-Methionine [cytosol] + Phosphate [cytosol] | several | - | (k141_17_207 and k141_26_148) or (k141_17_208 and k141_26_149) or (k141_17_207 and k141_17_208 and k141_26_147) | -
L-methionine transport via ABC system (periplasm) | ATP [cytosol] + H2O [cytosol] + L-Methionine [periplasm] => ADP [cytosol] + H+ [cytosol] + L-Methionine [cytosol] + Phosphate [cytosol] | several | - | (k141_17_207 and k141_26_148) or (k141_17_208 and k141_26_149) or (k141_17_117 and k141_17_213 and k141_4_7) or (k141_17_207 and k141_17_208 and k141_26_147) | -
S-methylmethionine permease (periplasm) | H+ [periplasm] + S-Methyl-L-methionine [periplasm] => H+ [cytosol] + S-Methyl-L-methionine [cytosol] | several | - | k141_12_88 | -
Manganese (Mn+2) transport in via proton symport (periplasm) | H+ [periplasm] + Manganese [periplasm] => H+ [cytosol] + Manganese [cytosol] | several | - | k141_14_4 or k141_7_258 | -

Subsystem: Transport, Inner Membrane